# De Novo Triacylglycerol Biosynthesis TG(22:0/20:4(5Z,8Z,11Z,14Z)/20:3(5Z,8Z,11Z)) (PW171372)

Organism: Rattus norvegicus
Category: Metabolic
Propagated by homology from PW020734

## Description
A triglyceride (TG, triacylglycerol, TAG, or triacylglyceride) is an ester derived from glycerol and three fatty acids. Triglycerides are the main constituents of body fat in humans and other animals, as well as vegetable fat. They are also present in the blood to enable the bidirectional transference of adipose fat and blood glucose from the liver, and are a major component of human skin oils. (Wikipedia) De novo biosynthesis of triglycerides is also known as the phosphatidic acid pathway, and it is mainly associated with the liver and adipose tissue. All membrane-localized enzymes are coloured dark green in the image. First, dihydroxyacetone phosphate (or glycerone phosphate) from glycolysis is used by the cytosolic enzyme glycerol-3-phosphate dehydrogenase [NAD(+)] to synthesize sn-glycerol 3-phosphate. Second, the mitochondrial outer membrane enzyme glycerol-3-phosphate acyltransferase esterifies an acyl-group to the sn-1 position of sn-glycerol 3-phosphate to form 1-acyl-sn-glycerol 3-phosphate (lysophosphatidic acid or LPA). The next three steps are localized to the endoplasmic reticulum membrane. The enzyme 1-acyl-sn-glycerol-3-phosphate acyltransferase converts LPA into phosphatidic acid (1,2-diacyl-sn-glycerol 3-phosphate) by esterifying an acyl-group to the sn-2 position of the glycerol backbone. Next, magnesium-dependent phosphatidate phosphatase catalyzes the conversion of phosphatidic acid into diacylglycerol. Last, the enzyme diacylglycerol O-acyltransferase synthesizes triacylglycerol from diacylglycerol and a fatty acyl-CoA.

## Proteins
Glycerol-3-phosphate dehydrogenase [NAD(+)], cytoplasmic (Gpd1, Q5I0F4)

## Metabolites
Arachidonyl-CoA; Coenzyme A; DG(22:0/20:4(5Z,8Z,11Z,14Z)/0:0); Dihydroxyacetone phosphate; Docosanoyl-CoA; Glycerol 3-phosphate; Hydrogen Ion; LysoPA(22:0/0:0); Meadoyl-CoA; NAD; NADH; PA(22:0/20:4(5Z,8Z,11Z,14Z)); Phosphate; TG(22:0/20:4(5Z,8Z,11Z,14Z)/20:3(5Z,8Z,11Z)); Water

## Reactions among these elements
1. Dihydroxyacetone phosphate + NADH => Glycerol 3-phosphate + NAD; catalyst: Glycerol-3-phosphate dehydrogenase [NAD(+)], cytoplasmic
2. Docosanoyl-CoA + Glycerol 3-phosphate => Coenzyme A + LysoPA(22:0/0:0); catalyst: Glycerol-3-phosphate acyltransferase (Gpat2)
3. LysoPA(22:0/0:0) + Arachidonyl-CoA => Coenzyme A + PA(22:0/20:4(5Z,8Z,11Z,14Z)); catalyst: 1-Acyl-sn-glycerol-3-phosphate acyltransferase
4. PA(22:0/20:4(5Z,8Z,11Z,14Z)) + Water => DG(22:0/20:4(5Z,8Z,11Z,14Z)/0:0) + Phosphate; catalyst: Phosphatidate phosphatase
5. DG(22:0/20:4(5Z,8Z,11Z,14Z)/0:0) + Meadoyl-CoA => TG(22:0/20:4(5Z,8Z,11Z,14Z)/20:3(5Z,8Z,11Z)) + Coenzyme A; catalyst: Diacylglycerol O-acyltransferase